Salmonella_typhimurium_LT2_SEED_model (yw595/SEED): Mannose Metabolism
Organism: Salmonella enterica subsp. enterica serovar Typhimurium str. LT2
3 reactions and 6 genes.

1. D-Mannose-6-phosphate ketol-isomerase (rxn00559), EC 5.3.1.8
   D-mannose-6-phosphate <-> D-fructose-6-phosphate  (cytosol)
   Genes: (peg.1419) or (peg.3925)

2. D-Mannose 6-phosphate 1,6-phosphomutase (rxn01329), EC 5.4.2.8
   D-mannose-6-phosphate <-> D-Mannose1-phosphate  (cytosol)
   Genes: (peg.2008) or (peg.2029)

3. GDP:D-mannose-1-phosphate guanylyltransferase (rxn00640), EC 2.7.7.22
   GDP + D-Mannose1-phosphate <-> Phosphate + H+ + GDP-mannose  (cytosol)
   Genes: (peg.2009) or (peg.2030)

Genes: peg.2009, peg.2030, peg.1419, peg.3925, peg.2008, peg.2029